KBase model GCF_000024365.1: Glycerophospholipid metabolism
Organism: Nakamurella multipartita DSM 44233
92 reactions and 19 genes.
The model file names no subsystems; reactions are grouped by the subsystem or pathway that their identifiers have in BiGG, VMH, KEGG or MetaCyc, so a group may be only a fragment of its pathway.

- H2O + 1-Acyl-sn-glycero-3-phosphoethanolamine hexadec-9-enoyl ⇌ H+ + Glycerophosphoethanolamine + hexadecenoate in the cytosol. Lysophospholipase L1 (2-acylglycerophosphoethanolamine, n-C16:1) (periplasm) (EC 3.1.1.5), encoded by NAMU_RS02890.
- H2O + 2-Acyl-sn-glycero-3-phosphoethanolamine dodecanoyl ⇌ H+ + Glycerophosphoethanolamine + ddca in the cytosol. Lysophospholipase L2 (2-acylglycerophosphoethanolamine, n-C12:0) (EC 3.1.1.5), encoded by NAMU_RS02890.
- H2O + L-2-Lysophosphatidylethanolamine ⇌ H+ + Glycerophosphoethanolamine + octadecenoate in the cytosol. Lysophospholipase L1 (2-acylglycerophosphoethanolamine, n-C18:1) (periplasm) (EC 3.1.1.5), encoded by NAMU_RS02890.
- H2O + 2-Acyl-sn-glycero-3-phosphoethanolamine (n-C16:0) ⇌ H+ + Palmitate + Glycerophosphoethanolamine in the cytosol. Lysophospholipase L2 (2-acylglycerophosphoethanolamine, n-C16:0) (EC 3.1.1.5), encoded by NAMU_RS02890.
- H2O + 1-hexadecanoyl-sn-glycerol 3-phosphate ⇌ 2 H+ + Glycerol-3-phosphate + Palmitate in the cytosol. Lysophospholipase L1 (2-acylglycerophosphotidate, n-C16:0) (periplasm) (EC 3.1.1.5), encoded by NAMU_RS02890.
- H2O + 2-dodecanoyl-sn-glycerol 3-phosphate ⇌ 2 H+ + Glycerol-3-phosphate + ddca in the cytosol. Lysophospholipase L2 (2-acylglycerophosphotidate, n-C12:0) (EC 3.1.1.5), encoded by NAMU_RS02890.
- H2O + 1-dodecanoyl-sn-glycerol 3-phosphate ⇌ H+ + Glycerol-3-phosphate + ddca in the cytosol. Lysophospholipase L1 (2-acylglycerophosphotidate, n-C12:0) (periplasm) (EC 3.1.1.5), encoded by NAMU_RS02890.
- H2O + 2-octadec-11-enoyl-sn-glycerol 3-phosphate ⇌ 2 H+ + Glycerol-3-phosphate + octadecenoate in the cytosol. Lysophospholipase L2 (2-acylglycerophosphotidate, n-C18:1) (EC 3.1.1.5), encoded by NAMU_RS02890.
- H2O + 1-octadec-11-enoyl-sn-glycerol 3-phosphate ⇌ 2 H+ + Glycerol-3-phosphate + octadecenoate in the cytosol. Lysophospholipase L1 (2-acylglycerophosphotidate, n-C18:1) (periplasm) (EC 3.1.1.5), encoded by NAMU_RS02890.
- NADP + Glycerol-3-phosphate ⇌ NADPH + H+ + Glycerone-phosphate in the cytosol. sn-Glycerol-3-phosphate:NADP+ 2-oxidoreductase (EC 1.1.1.94), encoded by NAMU_RS07420 and NAMU_RS01025.
- NAD + Glycerol-3-phosphate ⇌ NADH + H+ + Glycerone-phosphate in the cytosol. sn-Glycerol-3-phosphate:NAD+ 2-oxidoreductase (EC 1.1.1.8, 1.1.1.94), encoded by NAMU_RS07420 and NAMU_RS01025.
- H+ + Glycerol-3-phosphate + Octadecanoyl-ACP → ACP + 1-octadecanoyl-sn-glycerol 3-phosphate in the cytosol. glycerol-3-phosphate acyltransferase (C18:0) (EC 2.3.1.15), encoded by NAMU_RS24790.
- H2O + 1-octadecanoyl-sn-glycerol 3-phosphate ⇌ H+ + Glycerol-3-phosphate + ocdca in the cytosol. Lysophospholipase L1 (2-acylglycerophosphotidate, n-C18:0) (periplasm) (EC 3.1.1.5), encoded by NAMU_RS02890.
- Glycerol-3-phosphate + CDP-1,2-dihexadecanoylglycerol ⇌ CMP + Phosphatidylglycerophosphate dihexadecanoyl in the cytosol. Phosphatidylglycerol synthase (n-C16:0) (EC 2.7.8.5), encoded by NAMU_RS16905 and NAMU_RS19870 and NAMU_RS13865.
- Glycerol-3-phosphate + CDP-1,2-dioctadec-11-enoylglycerol ⇌ CMP + Phosphatidylglycerophosphate dioctadec-11-enoyl in the cytosol. Phosphatidylglycerol synthase (n-C18:1) (EC 2.7.8.5), encoded by NAMU_RS16905 and NAMU_RS19870 and NAMU_RS13865.
- H2O + 2-octadecanoyl-sn-glycerol 3-phosphate ⇌ 2 H+ + Glycerol-3-phosphate + ocdca in the cytosol. Lysophospholipase L2 (2-acylglycerophosphotidate, n-C18:0) (EC 3.1.1.5), encoded by NAMU_RS02890.
- H2O + 2-hexadec-9-enoyl-sn-glycerol 3-phosphate ⇌ 2 H+ + Glycerol-3-phosphate + hexadecenoate in the cytosol. Lysophospholipase L2 (2-acylglycerophosphotidate, n-C16:1) (EC 3.1.1.5), encoded by NAMU_RS02890.
- Glycerol-3-phosphate + Dodecanoyl-ACP → ACP + 1-dodecanoyl-sn-glycerol 3-phosphate in the cytosol. glycerol-3-phosphate acyltransferase (C12:0) (EC 2.3.1.15), encoded by NAMU_RS24790.
- H+ + Dodecanoyl-ACP + 1-dodecanoyl-sn-glycerol 3-phosphate → ACP + 1,2-didodecanoyl-sn-glycerol 3-phosphate in the cytosol. 1-tetradecanoyl-sn-glycerol 3-phosphate O-acyltransferase (n-C12:0) (EC 2.3.1.51), encoded by NAMU_RS15950 and NAMU_RS20060 and NAMU_RS24795 and NAMU_RS07415.
- CTP + 1,2-didodecanoyl-sn-glycerol 3-phosphate ⇌ PPi + H+ + CDP-1,2-didodecanoylglycerol in the cytosol. CDP-diacylglycerol synthetase (n-C12:0) (EC 2.7.7.41), encoded by NAMU_RS15355.
- L-Serine + CDP-1,2-didodecanoylglycerol → CMP + 2 H+ + phosphatidylserine didodecanoyl in the cytosol. Phosphatidylserine syntase (n-C12:0) (EC 2.7.8.8), encoded by NAMU_RS24125.
- 2 H+ + phosphatidylserine didodecanoyl ⇌ CO2 + phosphatidylethanolamine didodecanoyl in the cytosol. Phosphatidylserine decarboxylase (n-C12:0) (EC 4.1.1.65), encoded by NAMU_RS24120.
- Glycerol-3-phosphate + CDP-1,2-didodecanoylglycerol ⇌ CMP + Phosphatidylglycerophosphate didodecanoyl in the cytosol. Phosphatidylglycerol synthase (n-C12:0) (EC 2.7.8.5), encoded by NAMU_RS16905 and NAMU_RS19870 and NAMU_RS13865.
- Glycerol-3-phosphate + CDP-1,2-dioctadecanoylglycerol ⇌ CMP + Phosphatidylglycerophosphate dioctadecanoyl in the cytosol. Phosphatidylglycerol synthase (n-C18:0) (EC 2.7.8.5), encoded by NAMU_RS16905 and NAMU_RS19870 and NAMU_RS13865.
- H2O + Phosphatidylglycerophosphate dioctadecanoyl → Phosphate + H+ + Phosphatidylglycerol dioctadecanoyl in the cytosol. phosphatidylglycerol phosphate phosphatase (n-C18:0) (EC 3.1.3.27), no gene assigned.
- H2O + 2-hexadecanoyl-sn-glycerol 3-phosphate ⇌ 2 H+ + Glycerol-3-phosphate + Palmitate in the cytosol. Lysophospholipase L2 (2-acylglycerophosphotidate, n-C16:0) (EC 3.1.1.5), encoded by NAMU_RS02890.
- Glycerol-3-phosphate + Myristoyl-ACP → ACP + 1-tetradecanoyl-sn-glycerol 3-phosphate in the cytosol. glycerol-3-phosphate acyltransferase (C14:0) (EC 2.3.1.15), encoded by NAMU_RS24790.
- H+ + Myristoyl-ACP + 1-tetradecanoyl-sn-glycerol 3-phosphate → ACP + 1,2-ditetradecanoyl-sn-glycerol 3-phosphate in the cytosol. 1-tetradecanoyl-sn-glycerol 3-phosphate O-acyltransferase (n-C14:0) (EC 2.3.1.51), encoded by NAMU_RS15950 and NAMU_RS20060 and NAMU_RS24795 and NAMU_RS07415.
- CTP + 1,2-ditetradecanoyl-sn-glycerol 3-phosphate ⇌ PPi + H+ + CDP-1,2-ditetradecanoylglycerol in the cytosol. CDP-diacylglycerol synthetase (n-C14:0) (EC 2.7.7.41), encoded by NAMU_RS15355.
- L-Serine + CDP-1,2-ditetradecanoylglycerol → CMP + 2 H+ + phosphatidylserine ditetradecanoyl in the cytosol. Phosphatidylserine syntase (n-C14:0) (EC 2.7.8.8), encoded by NAMU_RS24125.
- 2 H+ + phosphatidylserine ditetradecanoyl ⇌ CO2 + phosphatidylethanolamine ditetradecanoyl in the cytosol. Phosphatidylserine decarboxylase (n-C14:0) (EC 4.1.1.65), encoded by NAMU_RS24120.
- Glycerol-3-phosphate + CDP-1,2-ditetradecanoylglycerol ⇌ CMP + Phosphatidylglycerophosphate ditetradecanoyl in the cytosol. Phosphatidylglycerol synthase (n-C14:0) (EC 2.7.8.5), encoded by NAMU_RS16905 and NAMU_RS19870 and NAMU_RS13865.
- H2O + 1-tetradecanoyl-sn-glycerol 3-phosphate ⇌ H+ + Glycerol-3-phosphate + Myristic acid in the cytosol. Lysophospholipase L1 (2-acylglycerophosphotidate, n-C14:0) (periplasm) (EC 3.1.1.5), encoded by NAMU_RS02890.
- 2 H+ + Glycerol-3-phosphate + Octadecenoyl-ACP → ACP + 1-octadec-11-enoyl-sn-glycerol 3-phosphate in the cytosol. glycerol-3-phosphate acyltransferase (C18:1) (EC 2.3.1.15), encoded by NAMU_RS24790.
- H+ + Octadecenoyl-ACP + 1-octadec-11-enoyl-sn-glycerol 3-phosphate → ACP + 1,2-dioctadec-11-enoyl-sn-glycerol 3-phosphate in the cytosol. 1-octadec-7-enoyl-sn-glycerol 3-phosphate O-acyltransferase (n-C18:1) (EC 2.3.1.51), encoded by NAMU_RS15950 and NAMU_RS20060 and NAMU_RS24795 and NAMU_RS07415.
- CTP + 1,2-dioctadec-11-enoyl-sn-glycerol 3-phosphate ⇌ PPi + H+ + CDP-1,2-dioctadec-11-enoylglycerol in the cytosol. CDP-diacylglycerol synthetase (n-C18:1) (EC 2.7.7.41), encoded by NAMU_RS15355.
- L-Serine + CDP-1,2-dioctadec-11-enoylglycerol → CMP + 2 H+ + phosphatidylserine dioctadec-11-enoyl in the cytosol. Phosphatidylserine syntase (n-C18:1) (EC 2.7.8.8), encoded by NAMU_RS24125.
- 2 H+ + phosphatidylserine dioctadec-11-enoyl ⇌ CO2 + phosphatidylethanolamine dioctadec-11-enoyl in the cytosol. Phosphatidylserine decarboxylase (n-C18:1) (EC 4.1.1.65), encoded by NAMU_RS24120.
- Glycerol-3-phosphate + CDP-1,2-ditetradec-7-enoylglycerol ⇌ CMP + Phosphatidylglycerophosphate ditetradec-7-enoyl in the cytosol. Phosphatidylglycerol synthase (n-C14:1) (EC 2.7.8.5), encoded by NAMU_RS16905 and NAMU_RS19870 and NAMU_RS13865.
- CTP + Glycerol-3-phosphate ⇌ PPi + CDPglycerol in the cytosol. CTP:sn-glycerol-3-phosphate cytidylyltransferase (EC 2.7.7.39), encoded by NAMU_RS22050.
- H2O + 2-tetradecanoyl-sn-glycerol 3-phosphate ⇌ 2 H+ + Glycerol-3-phosphate + Myristic acid in the cytosol. Lysophospholipase L2 (2-acylglycerophosphotidate, n-C14:0) (EC 3.1.1.5), encoded by NAMU_RS02890.
- 2 H+ + Glycerol-3-phosphate + Tetradecenoyl-ACP → ACP + 1-tetradec-7-enoyl-sn-glycerol 3-phosphate in the cytosol. glycerol-3-phosphate acyltransferase (C14:1) (EC 2.3.1.15), encoded by NAMU_RS24790.
- H2O + 1-tetradec-7-enoyl-sn-glycerol 3-phosphate → 2 H+ + Glycerol-3-phosphate + tetradecenoate in the cytosol. Lysophospholipase L1 (2-acylglycerophosphotidate, n-C14:1) (periplasm) (EC 3.1.1.5), encoded by NAMU_RS02890.
- 2 H+ + Glycerol-3-phosphate + Hexadecenoyl-ACP → ACP + 1-hexadec-9-enoyl-sn-glycerol 3-phosphate in the cytosol. glycerol-3-phosphate acyltransferase (C16:1) (EC 2.3.1.15), encoded by NAMU_RS24790.
- H+ + Hexadecenoyl-ACP + 1-hexadec-9-enoyl-sn-glycerol 3-phosphate → ACP + 1,2-dihexadec-9-enoyl-sn-glycerol 3-phosphate in the cytosol. 1-hexadec-7-enoyl-sn-glycerol 3-phosphate O-acyltransferase (n-C16:1) (EC 2.3.1.51), encoded by NAMU_RS15950 and NAMU_RS20060 and NAMU_RS24795 and NAMU_RS07415.
- CTP + 1,2-dihexadec-9-enoyl-sn-glycerol 3-phosphate ⇌ PPi + H+ + CDP-1,2-dihexadec-9-enoylglycerol in the cytosol. CDP-diacylglycerol synthetase (n-C16:1) (EC 2.7.7.41), encoded by NAMU_RS15355.
- L-Serine + CDP-1,2-dihexadec-9-enoylglycerol → CMP + 2 H+ + phosphatidylserine dihexadec-9-enoyl in the cytosol. Phosphatidylserine syntase (n-C16:1) (EC 2.7.8.8), encoded by NAMU_RS24125.
- 2 H+ + phosphatidylserine dihexadec-9-enoyl ⇌ CO2 + phosphatidylethanolamine dihexadec-9enoyl in the cytosol. Phosphatidylserine decarboxylase (n-C16:1) (EC 4.1.1.65), encoded by NAMU_RS24120.
- Glycerol-3-phosphate + CDP-1,2-dihexadec-9-enoylglycerol ⇌ CMP + Phosphatidylglycerophosphate dihexadec-9-enoyl in the cytosol. Phosphatidylglycerol synthase (n-C16:1) (EC 2.7.8.5), encoded by NAMU_RS16905 and NAMU_RS19870 and NAMU_RS13865.
- H2O + 1-hexadec-9-enoyl-sn-glycerol 3-phosphate ⇌ 2 H+ + Glycerol-3-phosphate + hexadecenoate in the cytosol. Lysophospholipase L1 (2-acylglycerophosphotidate, n-C16:1) (periplasm) (EC 3.1.1.5), encoded by NAMU_RS02890.
- 2 H+ + Glycerol-3-phosphate + Palmitoyl-ACP → ACP + 1-hexadecanoyl-sn-glycerol 3-phosphate in the cytosol. glycerol-3-phosphate acyltransferase (C16:0) (EC 2.3.1.15), encoded by NAMU_RS24790.
- H+ + Palmitoyl-ACP + 1-hexadecanoyl-sn-glycerol 3-phosphate → ACP + 1,2-dihexadecanoyl-sn-glycerol 3-phosphate in the cytosol. 1-hexadecanoyl-sn-glycerol 3-phosphate O-acyltransferase (n-C16:0) (EC 2.3.1.51), encoded by NAMU_RS15950 and NAMU_RS20060 and NAMU_RS24795 and NAMU_RS07415.
- CTP + 1,2-dihexadecanoyl-sn-glycerol 3-phosphate ⇌ PPi + H+ + CDP-1,2-dihexadecanoylglycerol in the cytosol. CDP-diacylglycerol synthetase (n-C16:0) (EC 2.7.7.41), encoded by NAMU_RS15355.
- L-Serine + CDP-1,2-dihexadecanoylglycerol → CMP + 2 H+ + phosphatidylserine dihexadecanoyl in the cytosol. Phosphatidylserine syntase (n-C16:0) (EC 2.7.8.8), encoded by NAMU_RS24125.
- 2 H+ + phosphatidylserine dihexadecanoyl ⇌ CO2 + phosphatidylethanolamine dihexadecanoyl in the cytosol. Phosphatidylserine decarboxylase (n-C16:0) (EC 4.1.1.65), encoded by NAMU_RS24120.
- H2O + 1-Acyl-sn-glycero-3-phosphoglycerol hexadec-9-enoyl ⇌ H+ + Glycerophosphoglycerol + hexadecenoate in the cytosol. Lysophospholipase L1 (2-acylglycerophosphoglycerol, n-C16:1) (periplasm) (EC 3.1.1.5), encoded by NAMU_RS02890.
- H2O + Glycerophosphoglycerol → H+ + Glycerol-3-phosphate + Glycerol in the cytosol. Glycerophosphodiester phosphodiesterase (Glycerophosphoglycerol) (EC 3.1.4.46), encoded by NAMU_RS18565 and NAMU_RS14455.
- H2O + 2-Acyl-sn-glycero-3-phosphoglycerol dodecanoyl ⇌ H+ + ddca + Glycerophosphoglycerol in the cytosol. Lysophospholipase L2 (2-acylglycerophosphoglycerol, n-C12:0) (EC 3.1.1.5), encoded by NAMU_RS02890.
- H2O + 1-Acyl-sn-glycero-3-phosphoethanolamine dodecanoyl ⇌ H+ + Glycerophosphoethanolamine + ddca in the cytosol. Lysophospholipase L1 (2-acylglycerophosphoethanolamine, n-C12:0) (periplasm) (EC 3.1.1.5), encoded by NAMU_RS02890.
- H2O + 2-Acyl-sn-glycero-3-phosphoethanolamine octadec-11-enoyl ⇌ H+ + Glycerophosphoethanolamine + octadecenoate in the cytosol. Lysophospholipase L2 (2-acylglycerophosphoethanolamine, n-C18:1) (EC 3.1.1.5), encoded by NAMU_RS02890.
- H2O + 2-Acyl-sn-glycero-3-phosphoethanolamine tetradecanoyl ⇌ H+ + Glycerophosphoethanolamine + Myristic acid in the cytosol. Lysophospholipase L2 (2-acylglycerophosphoethanolamine, n-C14:0) (EC 3.1.1.5), encoded by NAMU_RS02890.
- H2O + 2-Acyl-sn-glycero-3-phosphoethanolamine (n-C18:0) ⇌ H+ + Glycerophosphoethanolamine + ocdca in the cytosol. Lysophospholipase L2 (2-acylglycerophosphoethanolamine, n-C18:0) (EC 3.1.1.5), encoded by NAMU_RS02890.
- H2O + 1-Acyl-sn-glycero-3-phosphoethanolamine tetradecanoyl ⇌ H+ + Glycerophosphoethanolamine + Myristic acid in the cytosol. Lysophospholipase L1 (2-acylglycerophosphoethanolamine, n-C14:0) (periplasm) (EC 3.1.1.5), encoded by NAMU_RS02890.
- H2O + Glycerophosphoethanolamine → H+ + Glycerol-3-phosphate + Aminoethanol in the cytosol. sn-Glycero-3-phosphoethanolamine glycerophosphohydrolase (EC 3.1.4.2, 3.1.4.46), encoded by NAMU_RS18565 and NAMU_RS14455.
- Aminoethanol → NH3 + Acetaldehyde in the cytosol. ethanolamine ammonia-lyase (acetaldehyde-forming) (EC 4.3.1.7), encoded by NAMU_RS24000 or NAMU_RS24005.
- H2O + 1-Acyl-sn-glycero-3-phosphoethanolamine hexadecanoyl ⇌ H+ + Palmitate + Glycerophosphoethanolamine in the cytosol. Lysophospholipase L1 (2-acylglycerophosphoethanolamine, n-C16:0) (periplasm) (EC 3.1.1.5), encoded by NAMU_RS02890.
- H2O + 1-Acyl-sn-glycero-3-phosphoglycerol hexadecanoyl ⇌ H+ + Palmitate + Glycerophosphoglycerol in the cytosol. Lysophospholipase L1 (2-acylglycerophosphoglycerol, n-C16:0) (periplasm) (EC 3.1.1.5), encoded by NAMU_RS02890.
- H2O + 2-Acyl-sn-glycero-3-phosphoglycerol hexadecanoyl ⇌ H+ + Palmitate + Glycerophosphoglycerol in the cytosol. Lysophospholipase L2 (2-acylglycerophosphoglycerol, n-C16:0) (EC 3.1.1.5), encoded by NAMU_RS02890.
- H2O + 1-Acyl-sn-glycero-3-phosphoglycerol octadecanoyl ⇌ H+ + ocdca + Glycerophosphoglycerol in the cytosol. Lysophospholipase L1 (2-acylglycerophosphoglycerol, n-C18:0) (periplasm) (EC 3.1.1.5), encoded by NAMU_RS02890.
- H2O + 2-Acyl-sn-glycero-3-phosphoglycerol octadecanoyl ⇌ H+ + ocdca + Glycerophosphoglycerol in the cytosol. Lysophospholipase L2 (2-acylglycerophosphoglycerol, n-C18:0) (EC 3.1.1.5), encoded by NAMU_RS02890.
- H2O + 1-Acyl-sn-glycero-3-phosphoglycerol tetradec-7-enoyl ⇌ H+ + Glycerophosphoglycerol + tetradecenoate in the cytosol. Lysophospholipase L1 (2-acylglycerophosphoglycerol, n-C14:1) (periplasm) (EC 3.1.1.5), encoded by NAMU_RS02890.
- H2O + 2-Acyl-sn-glycero-3-phosphoglycerol tetradecanoyl ⇌ H+ + Glycerophosphoglycerol + Myristic acid in the cytosol. Lysophospholipase L2 (2-acylglycerophosphoglycerol, n-C14:0) (EC 3.1.1.5), encoded by NAMU_RS02890.
- H2O + 2-Acyl-sn-glycero-3-phosphoglycerol octadec-11-enoyl ⇌ H+ + Glycerophosphoglycerol + octadecenoate in the cytosol. Lysophospholipase L2 (2-acylglycerophosphoglycerol, n-C18:1) (EC 3.1.1.5), encoded by NAMU_RS02890.
- H2O + 1-Acyl-sn-glycero-3-phosphoglycerol dodecanoyl ⇌ H+ + ddca + Glycerophosphoglycerol in the cytosol. Lysophospholipase L1 (2-acylglycerophosphoglycerol, n-C12:0) (periplasm) (EC 3.1.1.5), encoded by NAMU_RS02890.
- H2O + 1-Acyl-sn-glycero-3-phosphoglycerol tetradecanoyl ⇌ H+ + Glycerophosphoglycerol + Myristic acid in the cytosol. Lysophospholipase L1 (2-acylglycerophosphoglycerol, n-C14:0) (periplasm) (EC 3.1.1.5), encoded by NAMU_RS02890.
- H2O + 1-Acyl-sn-glycero-3-phosphoglycerol octadec-11-enoyl ⇌ H+ + Glycerophosphoglycerol + octadecenoate in the cytosol. Lysophospholipase L1 (2-acylglycerophosphoglycerol, n-C18:1) (periplasm) (EC 3.1.1.5), encoded by NAMU_RS02890.
- H2O + 2-Acyl-sn-glycero-3-phosphoglycerol hexadec-9-enoyl ⇌ H+ + Glycerophosphoglycerol + hexadecenoate in the cytosol. Lysophospholipase L2 (2-acylglycerophosphoglycerol, n-C16:1) (EC 3.1.1.5), encoded by NAMU_RS02890.
- H2O + 2-Acyl-sn-glycero-3-phosphoethanolamine hexadec-9-enoyl ⇌ H+ + Glycerophosphoethanolamine + hexadecenoate in the cytosol. Lysophospholipase L2 (2-acylglycerophosphoethanolamine, n-C16:1) (EC 3.1.1.5), encoded by NAMU_RS02890.
- H2O + 1-Acyl-sn-glycero-3-phosphoethanolamine tetradec-7-enoyl ⇌ H+ + Glycerophosphoethanolamine + tetradecenoate in the cytosol. Lysophospholipase L1 (2-acylglycerophosphoethanolamine, n-C14:1) (periplasm) (EC 3.1.1.5), encoded by NAMU_RS02890.
- H+ + Tetradecenoyl-ACP + 1-tetradec-7-enoyl-sn-glycerol 3-phosphate → ACP + 1,2-ditetradec-7-enoyl-sn-glycerol 3-phosphate in the cytosol. 1-tetradec-7-enoyl-sn-glycerol 3-phosphate O-acyltransferase (n-C14:1) (EC 2.3.1.51), encoded by NAMU_RS15950 and NAMU_RS20060 and NAMU_RS24795 and NAMU_RS07415.
- CTP + 1,2-ditetradec-7-enoyl-sn-glycerol 3-phosphate ⇌ PPi + H+ + CDP-1,2-ditetradec-7-enoylglycerol in the cytosol. CDP-diacylglycerol synthetase (n-C14:1) (EC 2.7.7.41), encoded by NAMU_RS15355.
- L-Serine + CDP-1,2-ditetradec-7-enoylglycerol → CMP + 2 H+ + phosphatidylserine ditetradec-7-enoyl in the cytosol. Phosphatidylserine syntase (n-C14:1) (EC 2.7.8.8), encoded by NAMU_RS24125.
- 2 H+ + phosphatidylserine ditetradec-7-enoyl ⇌ CO2 + phosphatidylethanolamine ditetradec-7-enoyl in the cytosol. Phosphatidylserine decarboxylase (n-C14:1) (EC 4.1.1.65), encoded by NAMU_RS24120.
- 2 H+ + Octadecanoyl-ACP + 1-octadecanoyl-sn-glycerol 3-phosphate → ACP + 1,2-dioctadecanoyl-sn-glycerol 3-phosphate in the cytosol. 1-octadecanoyl-sn-glycerol 3-phosphate O-acyltransferase (n-C18:0) (EC 2.3.1.51), encoded by NAMU_RS15950 and NAMU_RS20060 and NAMU_RS24795 and NAMU_RS07415.
- CTP + 1,2-dioctadecanoyl-sn-glycerol 3-phosphate ⇌ PPi + H+ + CDP-1,2-dioctadecanoylglycerol in the cytosol. CDP-diacylglycerol synthetase (n-C18:0) (EC 2.7.7.41), encoded by NAMU_RS15355.
- L-Serine + CDP-1,2-dioctadecanoylglycerol → CMP + 2 H+ + phosphatidylserine dioctadecanoyl in the cytosol. Phosphatidylserine syntase (n-C18:0) (EC 2.7.8.8), encoded by NAMU_RS24125.
- 2 H+ + phosphatidylserine dioctadecanoyl ⇌ CO2 + phosphatidylethanolamine dioctadecanoyl in the cytosol. Phosphatidylserine decarboxylase (n-C18:0) (EC 4.1.1.65), encoded by NAMU_RS24120.
- H2O + Glycerophosphocholine → H+ + Glycerol-3-phosphate + Choline in the cytosol. sn-Glycero-3-phosphocholine glycerophosphohydrolase (EC 3.1.4.2, 3.1.4.46), encoded by NAMU_RS14455 and NAMU_RS18565.
- H2O + 2-Acyl-sn-glycero-3-phosphoglycerol tetradec-7-enoyl → H+ + Glycerophosphoglycerol + tetradecenoate in the cytosol. Lysophospholipase L2 (2-acylglycerophosphoglycerol, n-C14:1) (EC 3.1.1.5), encoded by NAMU_RS02890.
- H2O + 2-Acyl-sn-glycero-3-phosphoethanolamine tetradec-7-enoyl → H+ + Glycerophosphoethanolamine + tetradecenoate in the cytosol. Lysophospholipase L2 (2-acylglycerophosphoethanolamine, n-C14:1) (EC 3.1.1.5), encoded by NAMU_RS02890.
- H2O + H+ + L-2-Lysophosphatidylethanolamine → Glycerophosphoethanolamine + ocdca in the cytosol. Lysophospholipase L1 (2-acylglycerophosphoethanolamine, n-C18:0) (periplasm) (EC 3.1.1.5), encoded by NAMU_RS02890.
- H2O + 2-tetradec-7-enoyl-sn-glycerol 3-phosphate → 2 H+ + Glycerol-3-phosphate + tetradecenoate in the cytosol. Lysophospholipase L2 (2-acylglycerophosphotidate, n-C14:1) (EC 3.1.1.5), encoded by NAMU_RS02890.

Genes: NAMU_RS02890, NAMU_RS15950, NAMU_RS20060, NAMU_RS24795, NAMU_RS07415, NAMU_RS24000, NAMU_RS24005, NAMU_RS15355, NAMU_RS24125, NAMU_RS18565, NAMU_RS14455, NAMU_RS24120, NAMU_RS07420, NAMU_RS01025, NAMU_RS24790, NAMU_RS16905, NAMU_RS19870, NAMU_RS13865, NAMU_RS22050